Glutamate metabolism in Clostridium clostridioforme CM201
Subsystem of AGORA 1.03 Clostridium clostridioforme CM201, a genome-scale metabolic model of Clostridium clostridioforme CM201. It holds 9 reactions and 22 genes.

reaction | equation | compartment | EC | gene rule | PMID
ALATA_D: D-alanine transaminase | 2-Oxoglutarate + D-alanine <-> D-Glutamate + pyruvate | cytosol | 2.6.1.21 | g.32465.CDS.4058 | -
GLUR: glutamate racemase | D-Glutamate <-> L-glutamate(1-) | cytosol | 5.1.1.3 | g.32465.CDS.535 or g.32465.CDS.58 | -
GLNS: Glutamine Synthetase | ATP + L-glutamate(1-) + Ammonium -> ADP + L-glutamine + H+ + phosphate | cytosol | 6.3.1.2 | 999410.3.peg.2064 or 999410.3.peg.327 | -
GLUN: glutaminase | L-glutamine + H2O -> L-glutamate(1-) + Ammonium | cytosol | 1.4.1.13, 1.4.7.1, 3.5.1.2 | g.32465.CDS.2572 | -
GLUDC: Glutamate Decarboxylase | L-glutamate(1-) + H+ -> 4-Aminobutanoate + CO2 | cytosol | 4.1.1.15 | g.32465.CDS.1106 | -
GLUDxi: glutamate dehydrogenase (NAD) | L-glutamate(1-) + H2O + NAD+ -> 2-Oxoglutarate + H+ + NADH + Ammonium | cytosol | 1.4.1.2, 1.4.1.3, 1.4.1.4 | 999410.3.peg.1495 | -
GLUDy: glutamate dehydrogenase (NADP) | L-glutamate(1-) + H2O + NADP+ <-> 2-Oxoglutarate + H+ + NADPH + Ammonium | cytosol | 1.4.1.13, 1.4.1.3, 1.4.1.4 | 999410.3.peg.1485 or 999410.3.peg.1495 | -
GLUOX: L-Glutamate:NADP+ oxidoreductase (transaminating) | 2 L-glutamate(1-) + NADP+ <-> 2-Oxoglutarate + L-glutamine + H+ + NADPH | cytosol | - | (g.32465.CDS.2862 or g.32465.CDS.4817 or g.32465.CDS.517) and (g.32465.CDS.2754 or g.32465.CDS.5444 or g.32465.CDS.3258 or g.32465.CDS.4455) | -
GLUSy: glutamate synthase (NADPH) | 2-Oxoglutarate + L-glutamine + H+ + NADPH -> 2 L-glutamate(1-) + NADP+ | cytosol | 1.4.1.13 | 999410.3.peg.2761 or 999410.3.peg.2762 or 999410.3.peg.3769 or 999410.3.peg.3922 or 999410.3.peg.4900 or 999410.3.peg.5616 | -

Genes: g.32465.CDS.4058, 999410.3.peg.2064, 999410.3.peg.327, g.32465.CDS.1106, 999410.3.peg.1495, 999410.3.peg.1485, g.32465.CDS.2572, g.32465.CDS.2862, g.32465.CDS.4817, g.32465.CDS.517, g.32465.CDS.2754, g.32465.CDS.5444, g.32465.CDS.3258, g.32465.CDS.4455, g.32465.CDS.535, g.32465.CDS.58, 999410.3.peg.2761, 999410.3.peg.2762, 999410.3.peg.3769, 999410.3.peg.3922, 999410.3.peg.4900, 999410.3.peg.5616